AGORA2 Streptococcus mutans SF12: Tryptophan metabolism
Organism: Streptococcus mutans SF12
15 reactions and 16 genes.

1. 5-Hydroxy-L-Tryptophan Decarboxy-Lyase (5HLTDL), EC 4.1.1.28
   5-hydroxy-L-tryptophan + H+ => CO2 + Serotonin  (cytosol)
   Genes: WP_002267702.1 or SMU105_RS08290

2. 5-Hydroxykynurenamine Decarboxy-Lyase (5HXKYNDCL), EC 4.1.1.28
   5-hydroxykynurenine + H+ => 5-Hydroxykynurenamine + CO2  (cytosol)
   Genes: WP_002267702.1 or SMU105_RS08290

3. Acetyl Coenzyme A C-Acetyltransferase (ACACT1r), EC 2.3.1.9
   2 Acetyl-CoA <=> Acetoacetyl-CoA + CoA  (cytosol)

4. anthranilate synthase (ANS), EC 4.1.3.27
   chorismate + L-glutamine => anthranilate + L-glutamate + H+ + Pyruvate  (cytosol)
   Genes: 857102.3.1304_1.peg

5. anthranilate phosphoribosyltransferase (ANPRT), EC 2.4.2.18
   anthranilate + 5-Phospho-alpha-D-ribose 1-diphosphate => Diphosphate + N-(5-Phospho-D-ribosyl)anthranilate  (cytosol)
   Genes: 857102.3.1306_5.peg

6. phosphoribosylanthranilate isomerase (PRAI), EC 5.3.1.24
   N-(5-Phospho-D-ribosyl)anthranilate <=> 1-(2-Carboxyphenylamino)-1-deoxy-D-ribulose 5-phosphate  (cytosol)
   Genes: 857102.3.1308_6.peg

7. indole-3-glycerol-phosphate synthase (IGPS), EC 4.1.1.48
   1-(2-Carboxyphenylamino)-1-deoxy-D-ribulose 5-phosphate + H+ => C-(3-Indolyl)-glycerol 3-phosphate + CO2 + H2O  (cytosol)
   Genes: 857102.3.1307_9.peg

8. tryptophan synthase (indoleglycerol phosphate) (TRPS1), EC 4.2.1.20
   C-(3-Indolyl)-glycerol 3-phosphate + L-serine => Glyceraldehyde 3-phosphate + H2O + L-tryptophan  (cytosol)
   Genes: 857102.3.1309_11.peg or 857102.3.1310_10.peg

9. (1S,2R)-1-C-(indol-3-yl)glycerol 3-phosphate (TRPS3r), EC 4.2.1.20
   C-(3-Indolyl)-glycerol 3-phosphate <=> Glyceraldehyde 3-phosphate + Indole  (cytosol)
   Genes: SMU105_RS02965 and SMU105_RS02960

10. tryptophan synthase (indole) (TRPS2), EC 4.2.1.122, 4.2.1.20
   Indole + L-serine => H2O + L-tryptophan  (cytosol)
   Genes: SMU105_RS02960 and SMU105_RS02965

11. L-Tryptophan Decarboxy-Lyase (LTDCL), EC 4.1.1.28
   H+ + L-tryptophan => CO2 + Tryptamine  (cytosol)
   Genes: WP_002267702.1 or SMU105_RS08290

12. anthranilate synthase 2 (ANS2), EC 4.1.3.27
   chorismate + Ammonium => anthranilate + H2O + H+ + Pyruvate  (cytosol)
   Genes: SMU105_RS02985 and SMU105_RS02990

13. 5-(2-Formylethyl)-4,6-dihydroxypicolinate: NADP+ Oxidoreductase (FEDHPNTOR)
   5-(beta-Formylethyl)-4,6-dihydroxypicolinate + H2O + NADP+ <=> 5-(beta-Carboxyethyl)-4,6-dihydroxypicolinate + 2 H+ + NADPH  (cytosol)
   Genes: SMU105_RS05210 or I6L88_RS04405

14. 5-(2-Formylethyl)-4,6-dihydroxypicolinate: NAD+ Oxidoreductase (FEDHPOR)
   5-(beta-Formylethyl)-4,6-dihydroxypicolinate + H2O + NAD+ <=> 5-(beta-Carboxyethyl)-4,6-dihydroxypicolinate + 2 H+ + NADH  (cytosol)
   Genes: I6L88_RS04405 or SMU105_RS05210

15. 3-Hydroxy-L-glutamate 1-carboxy-lyase (HGLUCL)
   3-Hydroxy-L-glutamate + H+ <=> 4-Amino-3-hydroxybutanoate + CO2  (cytosol)
   Genes: WP_002267507.1 or SMU105_RS02240

Genes: WP_002267702.1, SMU105_RS08290, 857102.3.1306_5.peg, 857102.3.1304_1.peg, SMU105_RS02985, SMU105_RS02990, SMU105_RS05210, I6L88_RS04405, WP_002267507.1, SMU105_RS02240, 857102.3.1307_9.peg, 857102.3.1308_6.peg, 857102.3.1309_11.peg, 857102.3.1310_10.peg, SMU105_RS02960, SMU105_RS02965